A KEGG organism pathway
Organism: Wolbachia endosymbiont of Drosophila aff. chauvacae BK-2020 (Prokaryotes > Bacteria > Alphaproteobacteria > Wolbachia)
Genes are placed on KEGG's reference pathway by orthology. The organism may not use every step.

Reaction sequence 1
Step 1: Acetyl-CoA + Oxaloacetate <=> Citrate. Citrate + CoA <=> Acetyl-CoA + H2O + Oxaloacetate (R00351, EC 2.3.3.1). Catalysed by citrate synthase: R0F62_01670.
Step 2: Citrate <=> Isocitrate. Citrate <=> cis-Aconitate + H2O (R01325, EC 4.2.1.3). Catalysed by aconitate hydratase: acnA (R0F62_00335). Then: Isocitrate <=> cis-Aconitate + H2O (R01900, EC 4.2.1.3). Catalysed by aconitate hydratase: acnA. Alternatively: Citrate <=> Isocitrate (R01324, EC 4.2.1.3). Catalysed by aconitate hydratase: acnA.
Step 3: Isocitrate => 2-Oxoglutarate. Isocitrate + NADP+ <=> Oxalosuccinate + NADPH + H+ (R01899, EC 1.1.1.42). Catalysed by isocitrate dehydrogenase: icd (R0F62_03490). Then: Oxalosuccinate <=> 2-Oxoglutarate + CO2 (R00268, EC 1.1.1.42). Catalysed by isocitrate dehydrogenase: icd. Alternatively: Isocitrate + NADP+ <=> 2-Oxoglutarate + CO2 + NADPH + H+ (R00267, EC 1.1.1.42). Catalysed by isocitrate dehydrogenase: icd.
Step 4: 2-Oxoglutarate + Enzyme N6-(lipoyl)lysine => [Dihydrolipoyllysine-residue succinyltransferase] S-succinyldihydrolipoyllysine. 2-Oxoglutarate + Thiamin diphosphate <=> 3-Carboxy-1-hydroxypropyl-ThPP + CO2 (R00621, EC 1.2.4.2). Catalysed by 2-oxoglutarate dehydrogenase E1 component: R0F62_00880. Then: 3-Carboxy-1-hydroxypropyl-ThPP + Enzyme N6-(lipoyl)lysine <=> [Dihydrolipoyllysine-residue succinyltransferase] S-succinyldihydrolipoyllysine + Thiamin diphosphate (R03316, EC 1.2.4.2). Catalysed by 2-oxoglutarate dehydrogenase E1 component: R0F62_00880. Alternatively: 2-Oxoglutarate + Enzyme N6-(lipoyl)lysine <=> [Dihydrolipoyllysine-residue succinyltransferase] S-succinyldihydrolipoyllysine + CO2 (R01700, EC 1.2.4.2). Catalysed by 2-oxoglutarate dehydrogenase E1 component: R0F62_00880.
Step 5: [Dihydrolipoyllysine-residue succinyltransferase] S-succinyldihydrolipoyllysine <=> Succinyl-CoA + Enzyme N6-(dihydrolipoyl)lysine. Succinyl-CoA + Enzyme N6-(dihydrolipoyl)lysine <=> CoA + [Dihydrolipoyllysine-residue succinyltransferase] S-succinyldihydrolipoyllysine (R02570, EC 2.3.1.61). Catalysed by 2-oxoglutarate dehydrogenase E2 component (dihydrolipoamide succinyltransferase): odhB (R0F62_05810).
Step 6: Enzyme N6-(dihydrolipoyl)lysine <=> Enzyme N6-(lipoyl)lysine. Enzyme N6-(dihydrolipoyl)lysine + NAD+ <=> Enzyme N6-(lipoyl)lysine + NADH + H+ (R07618, EC 1.8.1.4). Catalysed by dihydrolipoyl dehydrogenase: lpdA (R0F62_03685), lpdA (R0F62_04490).
Step 7: Succinyl-CoA <=> Succinate. ATP + Succinate + CoA <=> ADP + Orthophosphate + Succinyl-CoA (R00405, EC 6.2.1.5). Catalysed by succinyl-CoA synthetase alpha subunit: sucD (R0F62_01370); succinyl-CoA synthetase beta subunit: sucC (R0F62_01365).
Step 8: Succinate <=> Fumarate. Quinone + Succinate <=> Hydroquinone + Fumarate (R02164, EC 1.3.5.1). Catalysed by succinate dehydrogenase flavoprotein subunit: sdhA (R0F62_05350); succinate dehydrogenase iron-sulfur subunit: R0F62_03805; succinate dehydrogenase cytochrome b subunit: sdhC (R0F62_01295); succinate dehydrogenase membrane anchor subunit: sdhD (R0F62_01290).
Step 9: Fumarate <=> (S)-Malate. (S)-Malate <=> Fumarate + H2O (R01082, EC 4.2.1.2). Catalysed by fumarate hydratase, class II: fumC (R0F62_05610).
Step 10: (S)-Malate <=> Oxaloacetate. (S)-Malate + NAD+ <=> Oxaloacetate + NADH + H+ (R00342, EC 1.1.1.37). Catalysed by malate dehydrogenase: mdh (R0F62_01820).

Reaction sequence 2
Step 1: Pyruvate + Thiamin diphosphate => 2-(alpha-Hydroxyethyl)thiamine diphosphate. Pyruvate + Thiamin diphosphate <=> 2-(alpha-Hydroxyethyl)thiamine diphosphate + CO2 (R00014, EC 1.2.4.1). Catalysed by pyruvate dehydrogenase E1 component subunit alpha: pdhA (R0F62_05260); pyruvate dehydrogenase E1 component subunit beta: R0F62_05530.
Step 2: 2-(alpha-Hydroxyethyl)thiamine diphosphate + Enzyme N6-(lipoyl)lysine <=> [Dihydrolipoyllysine-residue acetyltransferase] S-acetyldihydrolipoyllysine + Thiamin diphosphate (R03270, EC 1.2.4.1). Catalysed by pyruvate dehydrogenase E1 component subunit alpha: pdhA; pyruvate dehydrogenase E1 component subunit beta: R0F62_05530.
Step 3: [Dihydrolipoyllysine-residue acetyltransferase] S-acetyldihydrolipoyllysine <=> Acetyl-CoA + Enzyme N6-(dihydrolipoyl)lysine. Acetyl-CoA + Enzyme N6-(dihydrolipoyl)lysine <=> CoA + [Dihydrolipoyllysine-residue acetyltransferase] S-acetyldihydrolipoyllysine (R02569, EC 2.3.1.12). Catalysed by pyruvate dehydrogenase E2 component (dihydrolipoyllysine-residue acetyltransferase): R0F62_01535.
  Alternative to steps 1-3: Pyruvate => Acetyl-CoA. Pyruvate + CoA + NAD+ <=> Acetyl-CoA + CO2 + NADH + H+ (R00209, EC 1.2.1.104). Catalysed by pyruvate dehydrogenase E1 component subunit alpha: pdhA; pyruvate dehydrogenase E1 component subunit beta: R0F62_05530; dihydrolipoyl dehydrogenase: lpdA; pyruvate dehydrogenase E2 component (dihydrolipoyllysine-residue acetyltransferase): R0F62_01535.
Step 4: Enzyme N6-(dihydrolipoyl)lysine <=> Enzyme N6-(lipoyl)lysine. Reaction R07618 (lpdA), as in step 6 of reaction sequence 1.

Name of this pathway: Citrate cycle (TCA cycle) - Wolbachia endosymbiont of Drosophila aff. chauvacae BK-2020
KEGG pathway wedc00020
Class: Metabolism > Carbohydrate metabolism

Modules complete in this genome
  Citrate cycle, first carbon oxidation, oxaloacetate => 2-oxoglutarate (M00010)
  Citrate cycle, second carbon oxidation, 2-oxoglutarate => oxaloacetate (M00011)
  Citrate cycle (TCA cycle, Krebs cycle) (M00009)
  Pyruvate oxidation, pyruvate => acetyl-CoA (M00307)
